AGORA2 Burkholderia cenocepacia PC184: Inositol phosphate metabolism
Organism: Burkholderia cenocepacia PC184
11 reactions and 22 genes.

1. 1D-1-Guanidino-3-amino-1,3-dideoxy-scyllo-inositol:pyruvate aminotransferase
   1D-1-Guanidino-3-amino-1,3-dideoxy-scyllo-inositol + Pyruvate <=> 1D-1-Guanidino-1-deoxy-3-dehydro-scyllo-inositol + L-alanine  (cytosol)
   Genes: BCPG_RS12810

2. Myo-Inositol 1-Phosphatase, EC 3.1.3.25
   H2O + 1D-myo-inositol 1-phosphate(2-) => myo-inositol + phosphate  (cytosol)
   Genes: BCPG_RS14185

3. inositol 2 dehydrogenase, EC 1.1.1.18
   myo-inositol + NAD+ => 2-Inosose + H+ + NADH  (cytosol)
   Genes: (BCPG_RS11135 or BCPG_RS01950) or (WP_006477881.1 or WP_006476227.1)

4. 2-Inosose dehydratase, EC 4.2.1.44
   2-Inosose => D-2,3-Diketo 4-deoxy-epi-inositol + H2O  (cytosol)
   Genes: BCPG_RS01995 or BCPG_RS01955

5. D-2,3-Dikety 4-deoxy-epi-inisitol dehydratase, EC 3.7.1.22
   D-2,3-Diketo 4-deoxy-epi-inositol + H2O => 5-Deoxy glucuronic acid + H+  (cytosol)
   Genes: BCPG_RS00800

6. 5-deoxy-glucuronate isomerase (EC 5.3.1.-), EC 5.3.1.30
   5-Deoxy glucuronic acid <=> 2-deoxy-5-keto-D-gluconic acid  (cytosol)
   Genes: WP_006476234.1 or BCPG_RS02000

7. 2-Deoxy-5-Keto-D-gluconate kinase, EC 2.7.1.92
   ATP + 2-deoxy-5-keto-D-gluconic acid => ADP + 6-phosphonato-5-dehydro-2-deoxy-D-gluconate(3-) + H+  (cytosol)
   Genes: BCPG_RS01985 and (BCPG_RS02000 or WP_006476234.1)

8. Myo-Inositol 3-Phosphatase, EC 3.1.3.25
   H2O + 1D-myo-inositol 3-phosphate(2-) => myo-inositol + phosphate  (cytosol)
   Genes: BCPG_RS14185

9. Myo-Inositol 4-Phosphatase, EC 3.1.3.25
   H2O + 1D-myo-inositol 4-phosphate(2-) => myo-inositol + phosphate  (cytosol)
   Genes: BCPG_RS14185

10. myo-Inositol-hexakisphosphate 6-phosphohydrolase
   H2O + myo-inositol hexakisphosphate(12-) <=> myo-inositol 1,3,4,5,6-pentakisphosphate(10-) + phosphate  (cytosol)
   Genes: WP_034175394.1 or BCPG_RS05970 or BCPG_RS13670 or WP_006475922.1 or BCPG_RS27045 or BCPG_RS05340 or BCPG_RS00275 or WP_006476830.1

11. ATP:1-phosphatidyl-1D-myo-inositol-4-phosphate 5-phosphotransferase
   ATP + 1-phosphatidyl-1D-myo-inositol 4-phosphate(3-) <=> ADP + H+ + phosphatidylinositol 4,5-bisphosphate  (cytosol)
   Genes: WP_034174926.1 or WP_011694112.1